AGORA2 Mycobacterium avium subsp avium ATCC 25291: Glycerophospholipid metabolism (part 1 of 2)
Organism: Mycobacterium avium subsp avium ATCC 25291
156 reactions and 26 genes.
Reactions are grouped by the subsystem they have in other AGORA2 strains.

1. S-adenosylhomocysteine nucleosidase (AHCYSNS), EC 3.2.2.9
   S-Adenosyl-L-homocysteine + H2O -> Adenine + S-Ribosyl-L-homocysteine  (cytoplasm)

2. 14-methyl-hexa-decanoyl-ACP[acyl-carrier-protein] transferase (AIHPDCOATA), EC 2.3.1.180
   14-methyl-hexa-decanoyl-ACP + CoA <-> acyl carrier protein + fa12coa,Anteiso-C17:0 CoA Anteisoheptadecanoyl-CoA  (cytoplasm)
   Genes: g.2261.peg.375 or g.2261.peg.1828 or g.2261.peg.1572 or g.2261.peg.929
   MetaNetX MNXR53361

3. 2-methylbutanoyl-CoA[acyl-carrier-protein] transferase (2MBCOATA), EC 2.3.1.180
   2-methylbutanoyl-CoA(4-) + acyl carrier protein <-> 2-methylbutanoyl-ACP,2-methylbutyryl-ACP + CoA  (cytoplasm)
   Genes: g.2261.peg.1828 or g.2261.peg.375 or g.2261.peg.929 or g.2261.peg.1572
   MetaNetX MNXR53357

4. 12-methyl-tetra-decanoyl-ACP[acyl-carrier-protein] transferase (AIPDCOATA), EC 2.3.1.180
   12-methyl-tetra-decanoyl-ACP + CoA <-> acyl carrier protein + fa4coa,Anteiso-C15:0 CoA Anteisopentadecanoyl-CoA  (cytoplasm)
   Genes: g.2261.peg.375 or g.2261.peg.1828 or g.2261.peg.929 or g.2261.peg.1572
   MetaNetX MNXR53360

5. 2-methylpropionyl-CoA[acyl-carrier-protein] transferase (IBCOATA), EC 2.3.1.180
   acyl carrier protein + isobutyryl-CoA(4-) <-> 2-methylpropionyl-ACP,isobutyryl-ACP + CoA  (cytoplasm)
   Genes: g.2261.peg.1572 or g.2261.peg.929 or g.2261.peg.375 or g.2261.peg.1828
   MetaNetX MNXR53359

6. 14-methyl-pentadecanoyl-ACP[acyl-carrier-protein] transferase (IHDCOATA), EC 2.3.1.180
   14-methyl-pentadecanoyl-ACP + CoA <-> acyl carrier protein + fa6coa,Iso-C16:0 CoA Isohexadecanoyl-CoA  (cytoplasm)
   Genes: g.2261.peg.1828 or g.2261.peg.375 or g.2261.peg.1572 or g.2261.peg.929
   MetaNetX MNXR53365

7. 15-methyl-hexa-decanoyl-ACP[acyl-carrier-protein] transferase (IHPDCOATA), EC 2.3.1.180
   15-methyl-hexa-decanoyl-ACP + CoA <-> acyl carrier protein + fa11coa, Iso-C17:0 CoA Isoheptadecanoyl-CoA  (cytoplasm)
   Genes: g.2261.peg.375 or g.2261.peg.1828 or g.2261.peg.1572 or g.2261.peg.929
   MetaNetX MNXR53363

8. 13-methyl-tetra-decanoyl-ACP[acyl-carrier-protein] transferase (IPDCOATA), EC 2.3.1.180
   13-methyl-tetra-decanoyl-ACP + CoA <-> acyl carrier protein + fa3coa,Iso-C15:0 CoA Isopentadecanoyl-CoA  (cytoplasm)
   Genes: g.2261.peg.375 or g.2261.peg.1828 or g.2261.peg.929 or g.2261.peg.1572
   MetaNetX MNXR53362

9. 12-methyl-tridecanoyl-ACP[acyl-carrier-protein] transferase (ITDCOATA), EC 2.3.1.180
   12-methyl-tridecanoyl-ACP + CoA <-> acyl carrier protein + fa1coa,Iso-C14:0 CoA Isotetradecanoyl-CoA  (cytoplasm)
   Genes: g.2261.peg.1828 or g.2261.peg.375 or g.2261.peg.929 or g.2261.peg.1572
   MetaNetX MNXR53364

10. 3-methylbutanoyl-CoA[acyl-carrier-protein] transferase (IVCOATA), EC 2.3.1.180
   acyl carrier protein + Isovaleryl-CoA <-> 3-methylbutanoyl-ACP,isovaleryl-ACP + CoA  (cytoplasm)
   Genes: g.2261.peg.375 or g.2261.peg.1828 or g.2261.peg.1572 or g.2261.peg.929
   MetaNetX MNXR53358

11. hexadecanoyl-ACP[acyl-carrier-protein] transferase (PMTCOATA), EC 2.3.1.180
   CoA + Palmitoyl-ACP (n-C16:0ACP) <-> acyl carrier protein + Palmitoyl-CoA (n-C16:0CoA)  (cytoplasm)
   Genes: g.2261.peg.1828 or g.2261.peg.375 or g.2261.peg.1572 or g.2261.peg.929
   MetaNetX MNXR78083

12. stearyl-ACP[acyl-carrier-protein] transferase (STCOATA), EC 2.3.1.180
   CoA + Octadecanoyl-ACP (n-C18:0ACP) <-> acyl carrier protein + Stearoyl-CoA (n-C18:0CoA)  (cytoplasm)
   Genes: g.2261.peg.1572 or g.2261.peg.929 or g.2261.peg.375 or g.2261.peg.1828
   MetaNetX MNXR53368

13. tetradecanoyl-ACP[acyl-carrier-protein] transferase (TDCOATA), EC 2.3.1.180
   CoA + Myristoyl-ACP (n-C14:0ACP) <-> acyl carrier protein + Tetradecanoyl-CoA (n-C14:0CoA)  (cytoplasm)
   Genes: g.2261.peg.1572 or g.2261.peg.929 or g.2261.peg.1828 or g.2261.peg.375
   MetaNetX MNXR53366

14. myristoyl-1-acylglycerol-3-phosphate O-acyltransferase (ACOAAGPAT140), EC 2.3.1.51
   1-tetradecanoyl-sn-glycerol 3-phosphate + Tetradecanoyl-CoA (n-C14:0CoA) -> CoA + 1,2-ditetradecanoyl-sn-glycerol 3-phosphate  (cytoplasm)
   Genes: g.2261.peg.1803 or g.2261.peg.786 or g.2261.peg.2578 or g.2261.peg.1720 or g.2261.peg.1558 or g.2261.peg.1199
   MetaNetX MNXR94333

15. CDP-diacylglycerol synthetase (n-C14:0) (DASYN140), EC 2.7.7.41
   CTP + H+ + 1,2-ditetradecanoyl-sn-glycerol 3-phosphate -> CDP-1,2-ditetradecanoylglycerol + Diphosphate  (cytoplasm)
   Genes: g.2261.peg.2128
   MetaNetX MNXR82152

16. Phosphatidylglycerol synthase (n-C14:0) (PGSA140), EC 2.7.8.5
   CDP-1,2-ditetradecanoylglycerol + Glycerol 3-phosphate -> CMP + H+ + Phosphatidylglycerophosphate (ditetradecanoyl, n-C14:0)  (cytoplasm)
   Genes: g.2261.peg.1411 or g.2261.peg.2119 or g.2261.peg.2516
   MetaNetX MNXR69693

17. Phosphatidylserine syntase (n-C14:0) (PSSA140), EC 2.7.8.8
   CDP-1,2-ditetradecanoylglycerol + L-serine -> CMP + H+ + phosphatidylserine (ditetradecanoyl, n-C14:0)  (cytoplasm)
   Genes: g.2261.peg.3603
   MetaNetX MNXR69813

18. Phosphatidylserine decarboxylase (n-C14:0) (PSD140), EC 4.1.1.65
   H+ + phosphatidylserine (ditetradecanoyl, n-C14:0) -> CO2 + phosphatidylethanolamine (ditetradecanoyl, n-C14:0)  (cytoplasm)
   Genes: g.2261.peg.3941
   MetaNetX MNXR69802

19. stearoyl-1-acylglycerol-3-phosphate O-acyltransferase (ACOAAGPAT180), EC 2.3.1.51
   1-octadecanoyl-sn-glycerol 3-phosphate + Stearoyl-CoA (n-C18:0CoA) -> CoA + 1,2-dioctadecanoyl-sn-glycerol 3-phosphate  (cytoplasm)
   Genes: g.2261.peg.2578 or g.2261.peg.786 or g.2261.peg.1199 or g.2261.peg.1720 or g.2261.peg.1558 or g.2261.peg.1803
   MetaNetX MNXR94334

20. CDP-diacylglycerol synthetase (n-C18:0) (DASYN180), EC 2.7.7.41
   CTP + H+ + 1,2-dioctadecanoyl-sn-glycerol 3-phosphate -> CDP-1,2-dioctadecanoylglycerol + Diphosphate  (cytoplasm)
   Genes: g.2261.peg.2128
   MetaNetX MNXR82154

21. Phosphatidylglycerol synthase (n-C18:0) (PGSA180), EC 2.7.8.5
   CDP-1,2-dioctadecanoylglycerol + Glycerol 3-phosphate -> CMP + H+ + Phosphatidylglycerophosphate (dioctadecanoyl, n-C18:0)  (cytoplasm)
   Genes: g.2261.peg.1411 or g.2261.peg.2119 or g.2261.peg.2516
   MetaNetX MNXR69698

22. phosphatidylglycerol phosphate phosphatase (n-C18:0) (PGPP180), EC 3.1.3.27
   H2O + Phosphatidylglycerophosphate (dioctadecanoyl, n-C18:0) -> Phosphatidylglycerol (dioctadecanoyl, n-C18:0) + phosphate  (cytoplasm)
   MetaNetX MNXR69686

23. stearoyl-cardiolipin synthase (CLPNS180), EC 2.7.8.-
   2 Phosphatidylglycerol (dioctadecanoyl, n-C18:0) <-> cardiolipin (tetraoctadecanoyl, n-C18:0) + Glycerol  (cytoplasm)
   MetaNetX MNXR80555

24. anteisoheptadecanoyl-cardiolipin synthase (CLPNSAI17), EC 2.7.8.-
   2 Phosphatidylglycerol (14-methyl-hexadecanoyl, anteiso-C17) <-> cardiolipin (14-methyl-hexadecanoyl, anteiso-C17) + Glycerol  (cytoplasm)
   MetaNetX MNXR80557

25. isoheptadecanoyl-cardiolipin synthase (CLPNSI17), EC 2.7.8.-
   2 Phosphatidylglycerol (15-methyl-hexadecanoyl, iso-C17) <-> cardiolipin (15-methyl-hexadecanoyl, iso-C17) + Glycerol  (cytoplasm)
   MetaNetX MNXR80556

26. Glycerol Kinase (GLYK), EC 2.7.1.30
   ATP + Glycerol -> ADP + Glycerol 3-phosphate + H+  (cytoplasm)
   Genes: g.2261.peg.2728
   Rhea 21647; KEGG R00847; MetaNetX MNXR100348

27. glycerol-3-phosphate acyltransferase (C12:0) (G3PAT120), EC 2.3.1.15
   Dodecanoyl-ACP (n-C12:0ACP) + Glycerol 3-phosphate -> 1-acyl-sn-glycerol 3-phosphate(2-) + acyl carrier protein  (cytoplasm)
   Genes: g.2261.peg.284 or g.2261.peg.1598
   MetaNetX MNXR55513

28. 1-tetradecanoyl-sn-glycerol 3-phosphate O-acyltransferase (n-C12:0) (AGPAT120), EC 2.3.1.51
   1-acyl-sn-glycerol 3-phosphate(2-) + Dodecanoyl-ACP (n-C12:0ACP) -> acyl carrier protein + 1,2-didodecanoyl-sn-glycerol 3-phosphate  (cytoplasm)
   Genes: g.2261.peg.1803 or g.2261.peg.1558 or g.2261.peg.1720 or g.2261.peg.1199 or g.2261.peg.786 or g.2261.peg.2578
   MetaNetX MNXR68311

29. CDP-diacylglycerol synthetase (n-C12:0) (DASYN120), EC 2.7.7.41
   CTP + H+ + 1,2-didodecanoyl-sn-glycerol 3-phosphate -> CDP-1,2-didodecanoylglycerol + Diphosphate  (cytoplasm)
   Genes: g.2261.peg.2128
   MetaNetX MNXR68647

30. Phosphatidylglycerol synthase (n-C12:0) (PGSA120), EC 2.7.8.5
   CDP-1,2-didodecanoylglycerol + Glycerol 3-phosphate -> CMP + H+ + Phosphatidylglycerophosphate (didodecanoyl, n-C12:0)  (cytoplasm)
   Genes: g.2261.peg.1411 or g.2261.peg.2516 or g.2261.peg.2119
   MetaNetX MNXR69692

31. Phosphatidylserine syntase (n-C12:0) (PSSA120), EC 2.7.8.8
   CDP-1,2-didodecanoylglycerol + L-serine -> CMP + H+ + phosphatidylserine (didodecanoyl, n-C12:0)  (cytoplasm)
   Genes: g.2261.peg.3603
   MetaNetX MNXR69812

32. Phosphatidylserine decarboxylase (n-C12:0) (PSD120), EC 4.1.1.65
   H+ + phosphatidylserine (didodecanoyl, n-C12:0) -> CO2 + phosphatidylethanolamine (didodecanoyl, n-C12:0)  (cytoplasm)
   Genes: g.2261.peg.3941
   MetaNetX MNXR84034

33. Lysophospholipase L1 (2-acylglycerophosphotidate, n-C12:0) (LPLIPAL1A120), EC 3.1.1.5
   1-acyl-sn-glycerol 3-phosphate(2-) + H2O -> laurate + Glycerol 3-phosphate + H+  (cytoplasm)
   Genes: g.2261.peg.2861
   MetaNetX MNXR3269

34. glycerol-3-phosphate acyltransferase (C14:0) (G3PAT140), EC 2.3.1.15
   Glycerol 3-phosphate + Myristoyl-ACP (n-C14:0ACP) -> 1-tetradecanoyl-sn-glycerol 3-phosphate + acyl carrier protein  (cytoplasm)
   Genes: g.2261.peg.284 or g.2261.peg.1598
   MetaNetX MNXR69065

35. 1-tetradecanoyl-sn-glycerol 3-phosphate O-acyltransferase (n-C14:0) (AGPAT140), EC 2.3.1.51
   1-tetradecanoyl-sn-glycerol 3-phosphate + Myristoyl-ACP (n-C14:0ACP) -> acyl carrier protein + 1,2-ditetradecanoyl-sn-glycerol 3-phosphate  (cytoplasm)
   Genes: g.2261.peg.1803 or g.2261.peg.1199 or g.2261.peg.1558 or g.2261.peg.1720 or g.2261.peg.2578 or g.2261.peg.786
   MetaNetX MNXR81582

36. Lysophospholipase L1 (2-acylglycerophosphotidate, n-C14:0) (LPLIPAL1A140), EC 3.1.1.5
   1-tetradecanoyl-sn-glycerol 3-phosphate + H2O -> Glycerol 3-phosphate + H+ + tetradecanoate (n-C14:0)  (cytoplasm)
   Genes: g.2261.peg.2861
   MetaNetX MNXR3270

37. glycerol-3-phosphate acyltransferase (C14:1) (G3PAT141), EC 2.3.1.15
   Glycerol 3-phosphate + cis-tetradec-7-enoyl-[acyl-carrier protein] (n-C14:1) -> 1-tetradec-7-enoyl-sn-glycerol 3-phosphate + acyl carrier protein  (cytoplasm)
   Genes: g.2261.peg.1598 or g.2261.peg.284
   MetaNetX MNXR69066

38. 1-tetradec-7-enoyl-sn-glycerol 3-phosphate O-acyltransferase (n-C14:1) (AGPAT141), EC 2.3.1.51
   1-tetradec-7-enoyl-sn-glycerol 3-phosphate + cis-tetradec-7-enoyl-[acyl-carrier protein] (n-C14:1) -> acyl carrier protein + 1,2-ditetradec-7-enoyl-sn-glycerol 3-phosphate  (cytoplasm)
   Genes: g.2261.peg.1803 or g.2261.peg.786 or g.2261.peg.2578 or g.2261.peg.1199 or g.2261.peg.1558 or g.2261.peg.1720
   MetaNetX MNXR68313

39. CDP-diacylglycerol synthetase (n-C14:1) (DASYN141), EC 2.7.7.41
   CTP + H+ + 1,2-ditetradec-7-enoyl-sn-glycerol 3-phosphate -> CDP-1,2-ditetradec-7-enoylglycerol + Diphosphate  (cytoplasm)
   Genes: g.2261.peg.2128
   MetaNetX MNXR68649

40. Phosphatidylglycerol synthase (n-C14:1) (PGSA141), EC 2.7.8.5
   CDP-1,2-ditetradec-7-enoylglycerol + Glycerol 3-phosphate -> CMP + H+ + Phosphatidylglycerophosphate (ditetradec-7-enoyl, n-C14:1)  (cytoplasm)
   Genes: g.2261.peg.1411 or g.2261.peg.2119 or g.2261.peg.2516
   MetaNetX MNXR69694

41. Phosphatidylserine syntase (n-C14:1) (PSSA141), EC 2.7.8.8
   CDP-1,2-ditetradec-7-enoylglycerol + L-serine -> CMP + H+ + phosphatidylserine (ditetradec-7-enoyl, n-C14:1)  (cytoplasm)
   Genes: g.2261.peg.3603
   MetaNetX MNXR69814

42. Phosphatidylserine decarboxylase (n-C14:1) (PSD141), EC 4.1.1.65
   H+ + phosphatidylserine (ditetradec-7-enoyl, n-C14:1) -> CO2 + phosphatidylethanolamine (ditetradec-7-enoyl, n-C14:1)  (cytoplasm)
   Genes: g.2261.peg.3941
   MetaNetX MNXR94266

43. Lysophospholipase L1 (2-acylglycerophosphotidate, n-C14:1) (LPLIPAL1A141), EC 3.1.1.5
   1-tetradec-7-enoyl-sn-glycerol 3-phosphate + H2O -> Glycerol 3-phosphate + H+ + tetradecenoate (n-C14:1)  (cytoplasm)
   Genes: g.2261.peg.2861
   MetaNetX MNXR69333

44. glycerol-3-phosphate acyltransferase (C16:0) (G3PAT160), EC 2.3.1.15
   Glycerol 3-phosphate + Palmitoyl-ACP (n-C16:0ACP) -> 1-hexadecanoyl-sn-glycerol 3-phosphate + acyl carrier protein  (cytoplasm)
   Genes: g.2261.peg.284 or g.2261.peg.1598
   MetaNetX MNXR69067

45. palmitoyl-1-acylglycerol-3-phosphate O-acyltransferase (ACOAAGPAT160), EC 2.3.1.51
   1-hexadecanoyl-sn-glycerol 3-phosphate + Palmitoyl-CoA (n-C16:0CoA) -> CoA + 1,2-dihexadecanoyl-sn-glycerol 3-phosphate  (cytoplasm)
   Genes: g.2261.peg.786 or g.2261.peg.2578 or g.2261.peg.1720 or g.2261.peg.1558 or g.2261.peg.1199 or g.2261.peg.1803
   MetaNetX MNXR94332

46. CDP-diacylglycerol synthetase (n-C16:0) (DASYN160), EC 2.7.7.41
   CTP + H+ + 1,2-dihexadecanoyl-sn-glycerol 3-phosphate -> CDP-1,2-dihexadecanoylglycerol + Diphosphate  (cytoplasm)
   Genes: g.2261.peg.2128
   MetaNetX MNXR82153

47. Phosphatidylglycerol synthase (n-C16:0) (PGSA160), EC 2.7.8.5
   CDP-1,2-dihexadecanoylglycerol + Glycerol 3-phosphate -> CMP + H+ + Phosphatidylglycerophosphate (dihexadecanoyl, n-C16:0)  (cytoplasm)
   Genes: g.2261.peg.2119 or g.2261.peg.2516 or g.2261.peg.1411
   MetaNetX MNXR69695

48. Phosphatidylserine syntase (n-C16:0) (PSSA160), EC 2.7.8.8
   CDP-1,2-dihexadecanoylglycerol + L-serine -> CMP + H+ + phosphatidylserine (dihexadecanoyl, n-C16:0)  (cytoplasm)
   Genes: g.2261.peg.3603
   MetaNetX MNXR69815

49. Phosphatidylserine decarboxylase (n-C16:0) (PSD160), EC 4.1.1.65
   H+ + phosphatidylserine (dihexadecanoyl, n-C16:0) -> CO2 + phosphatidylethanolamine (dihexadecanoyl, n-C16:0)  (cytoplasm)
   Genes: g.2261.peg.3941
   MetaNetX MNXR69804

50. 1-hexadecanoyl-sn-glycerol 3-phosphate O-acyltransferase (n-C16:0) (AGPAT160), EC 2.3.1.51
   1-hexadecanoyl-sn-glycerol 3-phosphate + Palmitoyl-ACP (n-C16:0ACP) -> acyl carrier protein + 1,2-dihexadecanoyl-sn-glycerol 3-phosphate  (cytoplasm)
   Genes: g.2261.peg.1558 or g.2261.peg.1720 or g.2261.peg.1199 or g.2261.peg.786 or g.2261.peg.2578 or g.2261.peg.1803
   MetaNetX MNXR81583

51. Lysophospholipase L1 (2-acylglycerophosphotidate, n-C16:0) (LPLIPAL1A160), EC 3.1.1.5
   1-hexadecanoyl-sn-glycerol 3-phosphate + H2O -> Glycerol 3-phosphate + H+ + Hexadecanoate (n-C16:0)  (cytoplasm)
   Genes: g.2261.peg.2861
   MetaNetX MNXR69334

52. glycerol-3-phosphate acyltransferase (C16:1) (G3PAT161), EC 2.3.1.15
   Glycerol 3-phosphate + cis-hexadec-9-enoyl-[acyl-carrier protein] (n-C16:1) -> 1-hexadec-9-enoyl-sn-glycerol 3-phosphate + acyl carrier protein  (cytoplasm)
   Genes: g.2261.peg.284 or g.2261.peg.1598
   MetaNetX MNXR82925

53. 1-hexadec-7-enoyl-sn-glycerol 3-phosphate O-acyltransferase (n-C16:1) (AGPAT161), EC 2.3.1.51
   1-hexadec-9-enoyl-sn-glycerol 3-phosphate + cis-hexadec-9-enoyl-[acyl-carrier protein] (n-C16:1) -> acyl carrier protein + 1,2-dihexadec-9-enoyl-sn-glycerol 3-phosphate  (cytoplasm)
   Genes: g.2261.peg.1558 or g.2261.peg.1720 or g.2261.peg.1199 or g.2261.peg.2578 or g.2261.peg.786 or g.2261.peg.1803
   MetaNetX MNXR81585

54. CDP-diacylglycerol synthetase (n-C16:1) (DASYN161), EC 2.7.7.41
   CTP + H+ + 1,2-dihexadec-9-enoyl-sn-glycerol 3-phosphate -> CDP-1,2-dihexadec-9-enoylglycerol + Diphosphate  (cytoplasm)
   Genes: g.2261.peg.2128
   MetaNetX MNXR68652

55. Phosphatidylglycerol synthase (n-C16:1) (PGSA161), EC 2.7.8.5
   CDP-1,2-dihexadec-9-enoylglycerol + Glycerol 3-phosphate -> CMP + H+ + Phosphatidylglycerophosphate (dihexadec-9-enoyl, n-C16:1)  (cytoplasm)
   Genes: g.2261.peg.1411 or g.2261.peg.2516 or g.2261.peg.2119
   MetaNetX MNXR69697

56. Phosphatidylserine syntase (n-C16:1) (PSSA161), EC 2.7.8.8
   CDP-1,2-dihexadec-9-enoylglycerol + L-serine -> CMP + H+ + phosphatidylserine (dihexadec-9-enoyl, n-C16:1)  (cytoplasm)
   Genes: g.2261.peg.3603
   MetaNetX MNXR69816

57. Phosphatidylserine decarboxylase (n-C16:1) (PSD161), EC 4.1.1.65
   H+ + phosphatidylserine (dihexadec-9-enoyl, n-C16:1) -> CO2 + phosphatidylethanolamine (dihexadec-9enoyl, n-C16:1)  (cytoplasm)
   Genes: g.2261.peg.3941
   MetaNetX MNXR84036

58. Lysophospholipase L1 (2-acylglycerophosphotidate, n-C16:1) (LPLIPAL1A161), EC 3.1.1.5
   1-hexadec-9-enoyl-sn-glycerol 3-phosphate + H2O -> Glycerol 3-phosphate + H+ + Hexadecenoate (n-C16:1)  (cytoplasm)
   Genes: g.2261.peg.2861
   MetaNetX MNXR80380

59. glycerol-3-phosphate acyltransferase (C18:0) (G3PAT180), EC 2.3.1.15
   Glycerol 3-phosphate + Octadecanoyl-ACP (n-C18:0ACP) -> 1-octadecanoyl-sn-glycerol 3-phosphate + acyl carrier protein  (cytoplasm)
   Genes: g.2261.peg.1598 or g.2261.peg.284
   MetaNetX MNXR82926

60. 1-octadecanoyl-sn-glycerol 3-phosphate O-acyltransferase (n-C18:0) (AGPAT180), EC 2.3.1.51
   1-octadecanoyl-sn-glycerol 3-phosphate + Octadecanoyl-ACP (n-C18:0ACP) -> acyl carrier protein + 1,2-dioctadecanoyl-sn-glycerol 3-phosphate  (cytoplasm)
   Genes: g.2261.peg.1558 or g.2261.peg.1720 or g.2261.peg.1199 or g.2261.peg.2578 or g.2261.peg.786 or g.2261.peg.1803
   MetaNetX MNXR81586

61. Phosphatidate phosphatase (n-C18:0) (PAPA180), EC 3.1.3.4
   H2O + 1,2-dioctadecanoyl-sn-glycerol 3-phosphate -> 1,2-Diacyl-sn-glycerol (dioctadecanoyl, n-C18:0) + phosphate  (cytoplasm)
   MetaNetX MNXR94236

62. Lysophospholipase L1 (2-acylglycerophosphotidate, n-C18:0) (LPLIPAL1A180), EC 3.1.1.5
   1-octadecanoyl-sn-glycerol 3-phosphate + H2O -> Glycerol 3-phosphate + H+ + octadecanoate (n-C18:0)  (cytoplasm)
   Genes: g.2261.peg.2861
   MetaNetX MNXR69336

63. glycerol-3-phosphate acyltransferase (C18:1) (G3PAT181), EC 2.3.1.15
   Glycerol 3-phosphate + cis-octadec-11-enoyl-[acyl-carrier protein] (n-C18:1) -> 1-octadec-11-enoyl-sn-glycerol 3-phosphate + acyl carrier protein  (cytoplasm)
   Genes: g.2261.peg.284 or g.2261.peg.1598
   MetaNetX MNXR82928

64. 1-octadec-7-enoyl-sn-glycerol 3-phosphate O-acyltransferase (n-C18:1) (AGPAT181), EC 2.3.1.51
   1-octadec-11-enoyl-sn-glycerol 3-phosphate + cis-octadec-11-enoyl-[acyl-carrier protein] (n-C18:1) -> acyl carrier protein + 1,2-dioctadec-11-enoyl-sn-glycerol 3-phosphate  (cytoplasm)
   Genes: g.2261.peg.786 or g.2261.peg.2578 or g.2261.peg.1558 or g.2261.peg.1720 or g.2261.peg.1199 or g.2261.peg.1803
   MetaNetX MNXR81588

65. CDP-diacylglycerol synthetase (n-C18:1) (DASYN181), EC 2.7.7.41
   CTP + H+ + 1,2-dioctadec-11-enoyl-sn-glycerol 3-phosphate -> CDP-1,2-dioctadec-11-enoylglycerol + Diphosphate  (cytoplasm)
   Genes: g.2261.peg.2128
   MetaNetX MNXR68654

66. Phosphatidylglycerol synthase (n-C18:1) (PGSA181), EC 2.7.8.5
   CDP-1,2-dioctadec-11-enoylglycerol + Glycerol 3-phosphate -> CMP + H+ + Phosphatidylglycerophosphate (dioctadec-11-enoyl, n-C18:1)  (cytoplasm)
   Genes: g.2261.peg.2119 or g.2261.peg.2516 or g.2261.peg.1411
   MetaNetX MNXR69699

67. Phosphatidylserine syntase (n-C18:1) (PSSA181), EC 2.7.8.8
   CDP-1,2-dioctadec-11-enoylglycerol + L-serine -> CMP + H+ + phosphatidylserine (dioctadec-11-enoyl, n-C18:1)  (cytoplasm)
   Genes: g.2261.peg.3603
   MetaNetX MNXR69818

68. Phosphatidylserine decarboxylase (n-C18:1) (PSD181), EC 4.1.1.65
   H+ + phosphatidylserine (dioctadec-11-enoyl, n-C18:1) -> CO2 + phosphatidylethanolamine (dioctadec-11-enoyl, n-C18:1)  (cytoplasm)
   Genes: g.2261.peg.3941
   MetaNetX MNXR69807

69. Lysophospholipase L1 (2-acylglycerophosphotidate, n-C18:1) (LPLIPAL1A181), EC 3.1.1.5
   1-octadec-11-enoyl-sn-glycerol 3-phosphate + H2O -> Glycerol 3-phosphate + H+ + octadecenoate (n-C18:1)  (cytoplasm)
   Genes: g.2261.peg.2861
   MetaNetX MNXR69337

70. anteisopentadecanoyl-glycerol-3-phosphate O-acyltransferase (G3PATAI15), EC 2.3.1.15
   fa4coa,Anteiso-C15:0 CoA Anteisopentadecanoyl-CoA + Glycerol 3-phosphate + H+ -> 1-anteisopentadecanoyl-sn-glycerol 3-phosphate (12-methyl-tetradecanoyl, anteiso-C15) + CoA  (cytoplasm)
   Genes: g.2261.peg.1598 or g.2261.peg.284
   MetaNetX MNXR28666

71. anteisopentadecanoyl-1-acylglycerol-3-phosphate O-acyltransferase (ACOAAGPATAI15), EC 2.3.1.51
   1-anteisopentadecanoyl-sn-glycerol 3-phosphate (12-methyl-tetradecanoyl, anteiso-C15) + fa4coa,Anteiso-C15:0 CoA Anteisopentadecanoyl-CoA -> CoA + H+ + 1,2-dianteisopentadecanoyl-sn-glycerol 3-phosphate (12-methyl-tetradecanoyl, anteiso-C15)  (cytoplasm)
   Genes: g.2261.peg.1199 or g.2261.peg.1558 or g.2261.peg.1720 or g.2261.peg.786 or g.2261.peg.2578 or g.2261.peg.1803
   MetaNetX MNXR28675

72. anteisopentadecanoyl-phosphatidate cytidylyltransferase (DASYNAI15), EC 2.7.7.41
   CTP + H+ + 1,2-dianteisopentadecanoyl-sn-glycerol 3-phosphate (12-methyl-tetradecanoyl, anteiso-C15) -> CDP-1,2-dianteisopentadecanoylglycerol (12-methyl-tetradecanoyl, anteiso-C15) + Diphosphate  (cytoplasm)
   Genes: g.2261.peg.2128
   MetaNetX MNXR80505

73. anteisopentadecanoyl-CDPdiacylglycerolsn-glycerol-3-phosphate 3-phosphatidyltransferase (PGSAAI15), EC 2.7.8.5
   CDP-1,2-dianteisopentadecanoylglycerol (12-methyl-tetradecanoyl, anteiso-C15) + Glycerol 3-phosphate -> CMP + H+ + Phosphatidylglycerophosphate (12-methyl-tetradecanoyl, anteiso-C15)  (cytoplasm)
   Genes: g.2261.peg.2119 or g.2261.peg.2516 or g.2261.peg.1411
   MetaNetX MNXR28720

74. anteisopentadecanoyl-CDPdiacylglycerol-serine O-phosphatidyltransferase (PSSAAI15), EC 2.7.8.8
   CDP-1,2-dianteisopentadecanoylglycerol (12-methyl-tetradecanoyl, anteiso-C15) + L-serine -> CMP + H+ + Phosphatidylserine (12-methyl-tetradecanoyl, anteiso-C15)  (cytoplasm)
   Genes: g.2261.peg.3603
   MetaNetX MNXR28687

75. anteisopentadecanoyl-phosphatidylserine decarboxylase (PSDAI15), EC 4.1.1.65
   H+ + Phosphatidylserine (12-methyl-tetradecanoyl, anteiso-C15) -> CO2 + Phosphatidylethanolamine (12-methyl-tetradecanoyl, anteiso-C15)  (cytoplasm)
   Genes: g.2261.peg.3941
   MetaNetX MNXR28693

76. anteisoheptadecanoyl-glycerol-3-phosphate O-acyltransferase (G3PATAI17), EC 2.3.1.15
   fa12coa,Anteiso-C17:0 CoA Anteisoheptadecanoyl-CoA + Glycerol 3-phosphate -> 1-anteisoheptadecanoyl-sn-glycerol 3-phosphate (14-methyl-hexadecanoyl, anteiso-C17) + CoA  (cytoplasm)
   Genes: g.2261.peg.1598 or g.2261.peg.284
   MetaNetX MNXR28663

77. anteisoheptadecanoyl-1-acylglycerol-3-phosphate O-acyltransferase (ACOAAGPATAI17), EC 2.3.1.51
   1-anteisoheptadecanoyl-sn-glycerol 3-phosphate (14-methyl-hexadecanoyl, anteiso-C17) + fa12coa,Anteiso-C17:0 CoA Anteisoheptadecanoyl-CoA -> CoA + 1,2-dianteisoheptadecanoyl-sn-glycerol 3-phosphate (14-methyl-hexadecanoyl, anteiso-C17)  (cytoplasm)
   Genes: g.2261.peg.1720 or g.2261.peg.1558 or g.2261.peg.1199 or g.2261.peg.2578 or g.2261.peg.786 or g.2261.peg.1803
   MetaNetX MNXR28671

78. anteisoheptadecanoyl-phosphatidate cytidylyltransferase (DASYNAI17), EC 2.7.7.41
   CTP + H+ + 1,2-dianteisoheptadecanoyl-sn-glycerol 3-phosphate (14-methyl-hexadecanoyl, anteiso-C17) -> CDP-1,2-dianteisoheptadecanoylglycerol (14-methyl-hexadecanoyl, anteiso-C17) + Diphosphate  (cytoplasm)
   Genes: g.2261.peg.2128
   MetaNetX MNXR80502